# Endocytosis - Desulfuromonas sp. AOP6
KEGG pathway dep04144
Organism: Desulfuromonas sp. AOP6 (Prokaryotes > Bacteria > Thermodesulfobacteriota > Desulfuromonas)
Genes are placed on KEGG's reference pathway by orthology. The organism may not use every step.
Class: Cellular Processes > Transport and catabolism

Endocytosis is a mechanism for cells to remove ligands, nutrients, and plasma membrane (PM) proteins, and lipids from the cell surface, bringing them into the cell interior. Transmembrane proteins entering through clathrin-dependent endocytosis (CDE) have sequences in their cytoplasmic domains that bind to the APs (adaptor-related protein complexes) and enable their rapid removal from the PM. In addition to APs and clathrin, there are numerous accessory proteins including dynamin. Depending on the various proteins that enter the endosome membrane, these cargoes are sorted to distinct destinations. Some cargoes, such as nutrient receptors, are recycled back to the PM. Ubiquitylated membrane proteins, such as activated growth-factor receptors, are sorted into intraluminal vesicles and eventually end up in the lysosome lumen via multivesicular endosomes (MVEs). There are distinct mechanisms of clathrin-independent endocytosis (CIE) depending upon the cargo and the cell type.

Genes
  AOP6_1095: phospholipase [K01115; EC 3.1.4.4]
